Sulfur relay system - Cronobacter sakazakii Sp291
KEGG pathway csz04122
Organism: Cronobacter sakazakii Sp291 (Prokaryotes > Bacteria > Enterobacteria > Cronobacter)
Genes are placed on KEGG's reference pathway by orthology. The organism may not use every step.
Class: Genetic Information Processing > Folding, sorting and degradation

Ubiquitin and ubiquitin-like proteins (Ubls) are signalling messengers that control many cellular functions, such as cell proliferation, apoptosis, and DNA repair. It is suggested that Ub-protein modification evolved from prokaryotic sulfurtransfer systems. Molybdenum cofactor (Moco) and thiamin are sulfur-containing cofactors whose biosynthesis includes a key sulfur transfer step that uses unique sulfur carrier proteins, MoaD and ThiS. Ubiquitin, MoaD, and ThiS are all structurally related proteins whose C-termini are activated through adenylation by homologous E1-like enzymes. s2T biosynthesis may share similar chemistry with Moco and thiamin synthesis. In Saccharomyces cerevisiae, Urm1 and Uba4 function as part of a ubl protein conjugation system, though they have sequence homology to bacterial sulfur-transfer enzymes and the ability to function in sulfur transfer.

Interactions and regulation (reference wiring, genes placed by orthology):
* Key: -> activation, -| inhibition, => induced expression, =| repressed expression, --- binding, -+- dissociation, ..> indirect effect, -/- lost interaction, ... state change.
* CSSP291_03555 [iscS] -> sseA
* CSSP291_03555 [iscS] -> CSSP291_19640 [tusA]
* CSSP291_19640 [tusA] -> CSSP291_20250 [tusD]
* CSSP291_20250 [tusD] -> CSSP291_20255 [tusC]; CSSP291_11085 [tusE]
* CSSP291_11085 [tusE] -> mnmA (binding/association)
* CSSP291_12135 [moaD] --- CSSP291_11720 [moeB]
* CSSP291_12135 [moaD] -> moaE
* CSSP291_03555 [iscS] -> CSSP291_11720 [moeB]
* CSSP291_20260 [tusB] -> CSSP291_20255 [tusC]
* CSSP291_03555 [iscS] -> CSSP291_13700 [thiI]
* CSSP291_13700 [thiI] --- CSSP291_17070 [thiF]
* CSSP291_17075 [thiS] -> CSSP291_17070 [thiF]

Genes:
* CSSP291_03555: cysteine desulfurase [K04487; EC 2.8.1.7]
* sseA (CSSP291_03615): 3-mercaptopyruvate sulfurtransferase [K01011; EC 2.8.1.1, 2.8.1.2]
* CSSP291_19640: sulfur transfer protein SirA [K04085; EC 2.8.1.-]
* CSSP291_20260: sulfur transfer complex subunit TusB [K07237]
* CSSP291_20255: sulfur relay protein TusC [K07236]
* CSSP291_20250: sulfur transfer complex subunit TusD [K07235; EC 2.8.1.-]
* CSSP291_11085: sulfur transfer protein TusE [K11179; EC 2.8.1.-]
* mnmA (CSSP291_10470): tRNA-specific 2-thiouridylase MnmA [K00566; EC 2.8.1.13]
* moaE (CSSP291_12130): molybdopterin guanine dinucleotide biosynthesis protein MoaE [K03635; EC 2.8.1.12]
* moaA (CSSP291_12150): molybdenum cofactor biosynthesis protein A [K03639; EC 4.1.99.22]
* CSSP291_12135: hypothetical protein [K03636]
* CSSP291_11720: molybdopterin biosynthesis protein MoeB [K21029; EC 2.7.7.80]
* CSSP291_12140: hypothetical protein [K03637; EC 4.6.1.17]
* mogA (CSSP291_15405): molybdenum cofactor biosynthesis protein MogA [K03831; EC 2.7.7.75]
* CSSP291_12145: molybdopterin biosynthesis protein B [K03638; EC 2.7.7.75]
* CSSP291_13700: tRNA s(4)U8 sulfurtransferase [K03151; EC 2.8.1.4]
* CSSP291_17075: thiamine biosynthesis protein ThiS [K03154]
* CSSP291_17070: sulfur carrier protein ThiS adenylyltransferase [K03148; EC 2.7.7.73]
